De Novo Triacylglycerol Biosynthesis TG(22:1(13Z)/24:1(15Z)/22:5(4Z,7Z,10Z,13Z,16Z)) (SMP0023602, PW024477)

Organism: Homo sapiens
Category: Metabolic

Description:
A triglyceride (TG, triacylglycerol, TAG, or triacylglyceride) is an ester derived from glycerol and three fatty acids. Triglycerides are the main constituents of body fat in humans and other animals, as well as vegetable fat. They are also present in the blood to enable the bidirectional transference of adipose fat and blood glucose from the liver, and are a major component of human skin oils. (Wikipedia) De novo biosynthesis of triglycerides is also known as the phosphatidic acid pathway, and it is mainly associated with the liver and adipose tissue. All membrane-localized enzymes are coloured dark green in the image. First, dihydroxyacetone phosphate (or glycerone phosphate) from glycolysis is used by the cytosolic enzyme glycerol-3-phosphate dehydrogenase [NAD(+)] to synthesize sn-glycerol 3-phosphate. Second, the mitochondrial outer membrane enzyme glycerol-3-phosphate acyltransferase esterifies an acyl-group to the sn-1 position of sn-glycerol 3-phosphate to form 1-acyl-sn-glycerol 3-phosphate (lysophosphatidic acid or LPA). The next three steps are localized to the endoplasmic reticulum membrane. The enzyme 1-acyl-sn-glycerol-3-phosphate acyltransferase converts LPA into phosphatidic acid (1,2-diacyl-sn-glycerol 3-phosphate) by esterifying an acyl-group to the sn-2 position of the glycerol backbone. Next, magnesium-dependent phosphatidate phosphatase catalyzes the conversion of phosphatidic acid into diacylglycerol. Last, the enzyme diacylglycerol O-acyltransferase synthesizes triacylglycerol from diacylglycerol and a fatty acyl-CoA.

Reactions:
1. NADH + Dihydroxyacetone phosphate + Hydrogen Ion => NAD + Glycerol 3-phosphate; enzyme: Glycerol-3-phosphate dehydrogenase [NAD(+)], cytoplasmic (GPD1)
2. Glycerol 3-phosphate + Erucoyl-CoA => Coenzyme A + LPA(22:1(13Z)/0:0); enzyme: Glycerol-3-phosphate acyltransferase 1, mitochondrial (GPAM)
3. LPA(22:1(13Z)/0:0) + Nervonoyl-CoA => Coenzyme A + PA(22:1(13Z)/24:1(15Z)); enzyme: 1-acyl-sn-glycerol-3-phosphate acyltransferase alpha (AGPAT1)
4. Water + PA(22:1(13Z)/24:1(15Z)) => DG(22:1(13Z)/24:1(15Z)/0:0) + Phosphate; enzyme: Phosphatidate phosphatase LPIN1 (LPIN1)
5. DG(22:1(13Z)/24:1(15Z)/0:0) + Osbondoyl-CoA => Coenzyme A + TG(22:1(13Z)/24:1(15Z)/22:5(4Z,7Z,10Z,13Z,16Z)); enzyme: Diacylglycerol O-acyltransferase 1 (DGAT1)

Linked pathways:
Glycolysis via Dihydroxyacetone phosphate

Proteins:
Glycerol-3-phosphate acyltransferase 1, mitochondrial (GPAM, Q9HCL2); Glycerol-3-phosphate dehydrogenase [NAD(+)], cytoplasmic (GPD1, P21695); 1-acyl-sn-glycerol-3-phosphate acyltransferase alpha (AGPAT1, Q99943); Diacylglycerol O-acyltransferase 1 (DGAT1, O75907); Phosphatidate phosphatase LPIN1 (LPIN1, Q14693)

Metabolites:
Coenzyme A; DG(22:1(13Z)/24:1(15Z)/0:0); Dihydroxyacetone phosphate; Erucoyl-CoA; Glycerol 3-phosphate; Hydrogen Ion; LPA(22:1(13Z)/0:0); NAD; NADH; Nervonoyl-CoA; Osbondoyl-CoA; PA(22:1(13Z)/24:1(15Z)); Phosphate; TG(22:1(13Z)/24:1(15Z)/22:5(4Z,7Z,10Z,13Z,16Z)); Water

References:
PMID 18238778, PMID 21873652, PMID 16214399, PMID 8944226, PMID 24549054, PMID 7772607, PMID 14702039, PMID 17974005